# Cardiolipin Biosynthesis CL(14:0/16:0/a-17:0/i-18:0) (SMP0199995, PW201688)

Organism: Homo sapiens
Category: Metabolic

## Description
Cardiolipin (CL) is an important component of the inner mitochondrial membrane where it constitutes about 20% of the total lipid composition. It is essential for the optimal function of numerous enzymes that are involved in mitochondrial energy metabolism (Wikipedia). Cardiolipin biosynthesis occurs mainly in the mitochondria, but there also exists an alternative synthesis route for CDP-diacylglycerol that takes place in the endoplasmic reticulum. This second route may supplement this pathway. All membrane-localized enzymes are coloured dark green in the image. First, dihydroxyacetone phosphate (or glycerone phosphate) from glycolysis is used by the cytosolic enzyme glycerol-3-phosphate dehydrogenase [NAD(+)] to synthesize sn-glycerol 3-phosphate. Second, the mitochondrial outer membrane enzyme glycerol-3-phosphate acyltransferase esterifies an acyl-group to the sn-1 position of sn-glycerol 3-phosphate to form 1-acyl-sn-glycerol 3-phosphate (lysophosphatidic acid or LPA). Third, the enzyme 1-acyl-sn-glycerol-3-phosphate acyltransferase converts LPA into phosphatidic acid (PA or 1,2-diacyl-sn-glycerol 3-phosphate) by esterifying an acyl-group to the sn-2 position of the glycerol backbone. PA is then transferred to the inner mitochondrial membrane to continue cardiolipin synthesis. Fourth, magnesium-dependent phosphatidate cytidylyltransferase catalyzes the conversion of PA into CDP-diacylglycerol. Fifth, CDP-diacylglycerol--glycerol-3-phosphate 3-phosphatidyltransferase synthesizes phosphatidylglycerophosphate (PGP). Sixth, phosphatidylglycerophosphatase and protein-tyrosine phosphatase dephosphorylates PGP to form phosphatidylglycerol (PG). Last, cardiolipin synthase catalyzes the synthesis of cardiolipin by transferring a phosphatidyl group from a second CDP-diacylglycerol to PG. It requires a divalent metal cation cofactor.

## Reactions among these elements
1. Dihydroxyacetone phosphate + NADH => Glycerol 3-phosphate + NAD; catalyst: Glycerol-3-phosphate dehydrogenase [NAD(+)], cytoplasmic (GPD1)
2. CDP-DG(14:0/16:0) + Glycerol 3-phosphate => PGP(14:0/16:0) + Cytidine monophosphate; catalyst: CDP-diacylglycerol--glycerol-3-phosphate 3-phosphatidyltransferase, mitochondrial
3. Tetradecanoyl-CoA  + Glycerol 3-phosphate => Coenzyme A + LysoPA(14:0/0:0); catalyst: Glycerol-3-phosphate acyltransferase (GPAM), glycerol-3-phosphate acyltransferase

## Proteins
Glycerol-3-phosphate dehydrogenase [NAD(+)], cytoplasmic (GPD1, P21695); 1-Acyl-sn-glycerol-3-phosphate acyltransferase epsilon (AGPAT5, Q9NUQ2); Phosphatidate cytidylyltransferase 2 (CDS2, O95674); CDP-diacylglycerol--glycerol-3-phosphate 3-phosphatidyltransferase, mitochondrial (PGS1, Q32NB8); Phosphatidylglycerophosphatase and protein-tyrosine phosphatase 1 (PTPMT1, Q8WUK0); Cardiolipin synthase (CRLS1, Q9UJA2); Glycerol-3-phosphate acyltransferase

## Genes in the diagram
GPAM

## Metabolites
CDP-DG(14:0/16:0); CDP-DG(a-17:0/i-18:0); Coenzyme A; Cytidine monophosphate; Cytidine triphosphate; Dihydroxyacetone phosphate; Glycerol 3-phosphate; Hydrogen Ion; LysoPA(14:0/0:0); NAD; NADH; PA(14:0/16:0); PG(16:0/16:0); PGP(14:0/16:0); Phosphate; Pyrophosphate; Tetradecanoyl-CoA ; Water

## References
PMID 16678169, PMID 21173190, PMID 22409430, PMID 16460752, PMID 24549054, PMID 7772607, PMID 14702039, PMID 17974005